One subsystem of AGORA2 Eubacterium rectale ERR1204052, a genome-scale metabolic model of Eubacterium rectale ERR1204052, version 2.01: 141 reactions and 104 genes.

reaction | equation | compartment | EC | gene rule | PMID
Demand for ATP, Cytosolic | ATP + H2O => ADP + H+ + phosphate | cytosol | - | - | -
DNA replication | => DNA replication | cytosol | - | unknown gene and ERR1204052.contigs.RAST.CDS.689 and ERR1204052.contigs.RAST.CDS.2144 and unknown gene and ERR1204052.contigs.RAST.CDS.1095 and ERR1204052.contigs.RAST.CDS.1976 and ERR1204052.contigs.RAST.CDS.279 and ERR1204052.contigs.RAST.CDS.283 and (ERR1204052.contigs.RAST.CDS.1814 or ERR1204052.contigs.RAST.CDS.1282) and (ERR1204052.contigs.RAST.CDS.1618 or ERR1204052.contigs.RAST.CDS.3322) and ERR1204052.contigs.RAST.CDS.2133 and ERR1204052.contigs.RAST.CDS.690 and unknown gene and ERR1204052.contigs.RAST.CDS.2938 and ERR1204052.contigs.RAST.CDS.2329 and ERR1204052.contigs.RAST.CDS.3273 and (ERR1204052.contigs.RAST.CDS.282 or ERR1204052.contigs.RAST.CDS.2508) and ERR1204052.contigs.RAST.CDS.2507 and ERR1204052.contigs.RAST.CDS.1018 and ERR1204052.contigs.RAST.CDS.278 and ERR1204052.contigs.RAST.CDS.2443 and ERR1204052.contigs.RAST.CDS.696 and unknown gene | -
Protein biosynthesis | => Protein biosynthesis | cytosol | - | ERR1204052.contigs.RAST.CDS.1960 and ERR1204052.contigs.RAST.CDS.1622 and ERR1204052.contigs.RAST.CDS.1815 and ERR1204052.contigs.RAST.CDS.3059 and ERR1204052.contigs.RAST.CDS.1444 and unknown gene and ERR1204052.contigs.RAST.CDS.3390 and ERR1204052.contigs.RAST.CDS.1451 and ERR1204052.contigs.RAST.CDS.3311 and ERR1204052.contigs.RAST.CDS.2538 and unknown gene and ERR1204052.contigs.RAST.CDS.1446 and ERR1204052.contigs.RAST.CDS.3251 and ERR1204052.contigs.RAST.CDS.1789 and ERR1204052.contigs.RAST.CDS.1487 and ERR1204052.contigs.RAST.CDS.1452 and ERR1204052.contigs.RAST.CDS.3046 and ERR1204052.contigs.RAST.CDS.2146 and ERR1204052.contigs.RAST.CDS.1486 and ERR1204052.contigs.RAST.CDS.3418 and ERR1204052.contigs.RAST.CDS.1491 and ERR1204052.contigs.RAST.CDS.1448 and ERR1204052.contigs.RAST.CDS.1434 and ERR1204052.contigs.RAST.CDS.1359 and ERR1204052.contigs.RAST.CDS.2486 and ERR1204052.contigs.RAST.CDS.125 and ERR1204052.contigs.RAST.CDS.277 and ERR1204052.contigs.RAST.CDS.1971 and unknown gene and ERR1204052.contigs.RAST.CDS.1437 and ERR1204052.contigs.RAST.CDS.1239 and ERR1204052.contigs.RAST.CDS.1435 and ERR1204052.contigs.RAST.CDS.1457 and ERR1204052.contigs.RAST.CDS.1443 and (ERR1204052.contigs.RAST.CDS.2540 or ERR1204052.contigs.RAST.CDS.1650) and ERR1204052.contigs.RAST.CDS.1809 and ERR1204052.contigs.RAST.CDS.1465 and ERR1204052.contigs.RAST.CDS.1985 and ERR1204052.contigs.RAST.CDS.3045 and ERR1204052.contigs.RAST.CDS.1456 and ERR1204052.contigs.RAST.CDS.3264 and ERR1204052.contigs.RAST.CDS.1458 and ERR1204052.contigs.RAST.CDS.1430 and ERR1204052.contigs.RAST.CDS.1358 and ERR1204052.contigs.RAST.CDS.3015 and ERR1204052.contigs.RAST.CDS.3001 and ERR1204052.contigs.RAST.CDS.1492 and ERR1204052.contigs.RAST.CDS.1442 and ERR1204052.contigs.RAST.CDS.1447 and ERR1204052.contigs.RAST.CDS.1454 and ERR1204052.contigs.RAST.CDS.3254 and ERR1204052.contigs.RAST.CDS.2614 and ERR1204052.contigs.RAST.CDS.2539 and ERR1204052.contigs.RAST.CDS.1433 and ERR1204052.contigs.RAST.CDS.3016 and ERR1204052.contigs.RAST.CDS.1461 and ERR1204052.contigs.RAST.CDS.1462 and ERR1204052.contigs.RAST.CDS.1981 and ERR1204052.contigs.RAST.CDS.1445 and unknown gene and ERR1204052.contigs.RAST.CDS.2462 and ERR1204052.contigs.RAST.CDS.1453 and ERR1204052.contigs.RAST.CDS.1922 and ERR1204052.contigs.RAST.CDS.1493 and ERR1204052.contigs.RAST.CDS.929 and ERR1204052.contigs.RAST.CDS.1459 and ERR1204052.contigs.RAST.CDS.1450 and ERR1204052.contigs.RAST.CDS.1455 and ERR1204052.contigs.RAST.CDS.1460 and ERR1204052.contigs.RAST.CDS.2943 and ERR1204052.contigs.RAST.CDS.186 and ERR1204052.contigs.RAST.CDS.695 and ERR1204052.contigs.RAST.CDS.1449 and ERR1204052.contigs.RAST.CDS.2537 and ERR1204052.contigs.RAST.CDS.1813 and ERR1204052.contigs.RAST.CDS.3392 and ERR1204052.contigs.RAST.CDS.1649 | -
RNA transcription | => RNA transcription | cytosol | - | ERR1204052.contigs.RAST.CDS.1984 and ERR1204052.contigs.RAST.CDS.2935 and ERR1204052.contigs.RAST.CDS.1489 and unknown genes and ERR1204052.contigs.RAST.CDS.1975 and ERR1204052.contigs.RAST.CDS.1432 and ERR1204052.contigs.RAST.CDS.2134 and ERR1204052.contigs.RAST.CDS.3011 and unknown genes and ERR1204052.contigs.RAST.CDS.1490 and unknown gene | -
Boundary reactions, cytosol, leaves the system: 4-Hydroxy-benzyl alcohol; 5-deoxyribose; 5-Methylthio-D-ribose; Hydroquinone; Biotin.
Boundary reactions, cytosol, both ways: 4,5-dihydroxy-2,3-pentanedione; Produced biomass; Peptidoglycan polymer (n-1 subunits).
Boundary reactions, extracellular space, both ways: meso-2,6-Diaminoheptanedioate; 4-Aminobutanoate; 4-Aminobenzoate; Acetate; N-acetyl-D-glucosamine; Adenine; Adenosylcobalamin; D-alanine; L-alanine; L-alanyl-L-aspartate; L-alanyl-L-glutamine; L-alanyl-L-glutamate; L-alanylglycine; L-alanyl-L-histidine; L-alanyl-L-leucine; L-alanyl-L-threonine; Amylopectin, 900 repeat units; amylose (n=300 repeat units, alpha-1,4-glc); L-arabinose; Arabinotriose; Arbutin; L-arginine; L-asparagine; L-aspartate; Biotin; Butyrate; calcium(2+); Cob(I)alamin; Cob(II)alamin; Cadmium; cellobiose; L-cysteinylglycine; Chloride; Carbon dioxide; Co2+; Cu2+; L-cysteine; laurate; 2-deoxy-D-ribose; Fe2+; Fe3+; Folate; Formate; D-Fructose; Fumarate; D-Galactose; galactitol; D-Glucosamine; D-glucose; L-glutamine; L-glutamate; Glycine; Glycyl-L-asparagine; Glycyl-L-aspartate; Glycerol 3-phosphate; Gly-Cys; Glycyl-L-glutamine; Glycyl-L-glutamate; Glycylleucine; Glycyl-L-methionine; Glycylphenylalanine; Glycylproline; Glycyl-L-tyrosine; Guanine; proton; Hydrogen; Water; Hg2+; L-histidine; Hypoxanthine; L-isoleucine; Chicory inulin; potassium; L-lactate; Lactose; L-leucine; L-lysine; Maltose; Maltohexaose; maltotriose; D-Mannose; mannotriose (beta-1,4); Melibiose; L-methionine; L-methionyl-L-alanine; magnesium; Mn2+; D-Mannitol; Menaquinone 7; Sodium; Nicotinate; Ammonium; O2; octadecanoate (n-C18:0); Ornithine; Lead; L-phenylalanine; Protoheme; hydrogenphosphate; (R)-Pantothenate; L-proline; Putrescine; Pyridoxal; Raffinose; D-ribose; Riboflavin; Salicin; D-glucitol; L-serine; sulfate; Spermidine; starch, structure 1 (1,6-{7[1,4-Glc], 4[1,4-Glc]}); starch, structure 2 (1,6-{2[1,4-Glc], [1,4-Glc]}); Stachyose; Succinate; Sucrose; Thiamin; L-threonine; Trehalose; L-tryptophan; thiosulfate(2-); tetradecanoate (n-C14:0); L-tyrosine; uracil; L-valine; Xanthine; aldehydo-D-xylose; Xylooligosaccharide, xylotetraose; Zinc.

Genes: ERR1204052.contigs.RAST.CDS.689, ERR1204052.contigs.RAST.CDS.2144, ERR1204052.contigs.RAST.CDS.1095, ERR1204052.contigs.RAST.CDS.1976, ERR1204052.contigs.RAST.CDS.279, ERR1204052.contigs.RAST.CDS.283, ERR1204052.contigs.RAST.CDS.1814, ERR1204052.contigs.RAST.CDS.1282, ERR1204052.contigs.RAST.CDS.1618, ERR1204052.contigs.RAST.CDS.3322, ERR1204052.contigs.RAST.CDS.2133, ERR1204052.contigs.RAST.CDS.690, ERR1204052.contigs.RAST.CDS.2938, ERR1204052.contigs.RAST.CDS.2329, ERR1204052.contigs.RAST.CDS.3273, ERR1204052.contigs.RAST.CDS.282, ERR1204052.contigs.RAST.CDS.2508, ERR1204052.contigs.RAST.CDS.2507, ERR1204052.contigs.RAST.CDS.1018, ERR1204052.contigs.RAST.CDS.278, ERR1204052.contigs.RAST.CDS.2443, ERR1204052.contigs.RAST.CDS.696, ERR1204052.contigs.RAST.CDS.1960, ERR1204052.contigs.RAST.CDS.1622, ERR1204052.contigs.RAST.CDS.1815, ERR1204052.contigs.RAST.CDS.3059, ERR1204052.contigs.RAST.CDS.1444, ERR1204052.contigs.RAST.CDS.3390, ERR1204052.contigs.RAST.CDS.1451, ERR1204052.contigs.RAST.CDS.3311, ERR1204052.contigs.RAST.CDS.2538, ERR1204052.contigs.RAST.CDS.1446, ERR1204052.contigs.RAST.CDS.3251, ERR1204052.contigs.RAST.CDS.1789, ERR1204052.contigs.RAST.CDS.1487, ERR1204052.contigs.RAST.CDS.1452, ERR1204052.contigs.RAST.CDS.3046, ERR1204052.contigs.RAST.CDS.2146, ERR1204052.contigs.RAST.CDS.1486, ERR1204052.contigs.RAST.CDS.3418, ERR1204052.contigs.RAST.CDS.1491, ERR1204052.contigs.RAST.CDS.1448, ERR1204052.contigs.RAST.CDS.1434, ERR1204052.contigs.RAST.CDS.1359, ERR1204052.contigs.RAST.CDS.2486, ERR1204052.contigs.RAST.CDS.125, ERR1204052.contigs.RAST.CDS.277, ERR1204052.contigs.RAST.CDS.1971, ERR1204052.contigs.RAST.CDS.1437, ERR1204052.contigs.RAST.CDS.1239, ERR1204052.contigs.RAST.CDS.1435, ERR1204052.contigs.RAST.CDS.1457, ERR1204052.contigs.RAST.CDS.1443, ERR1204052.contigs.RAST.CDS.2540, ERR1204052.contigs.RAST.CDS.1650, ERR1204052.contigs.RAST.CDS.1809, ERR1204052.contigs.RAST.CDS.1465, ERR1204052.contigs.RAST.CDS.1985, ERR1204052.contigs.RAST.CDS.3045, ERR1204052.contigs.RAST.CDS.1456, ERR1204052.contigs.RAST.CDS.3264, ERR1204052.contigs.RAST.CDS.1458, ERR1204052.contigs.RAST.CDS.1430, ERR1204052.contigs.RAST.CDS.1358, ERR1204052.contigs.RAST.CDS.3015, ERR1204052.contigs.RAST.CDS.3001, ERR1204052.contigs.RAST.CDS.1492, ERR1204052.contigs.RAST.CDS.1442, ERR1204052.contigs.RAST.CDS.1447, ERR1204052.contigs.RAST.CDS.1454, ERR1204052.contigs.RAST.CDS.3254, ERR1204052.contigs.RAST.CDS.2614, ERR1204052.contigs.RAST.CDS.2539, ERR1204052.contigs.RAST.CDS.1433, ERR1204052.contigs.RAST.CDS.3016, ERR1204052.contigs.RAST.CDS.1461, ERR1204052.contigs.RAST.CDS.1462, ERR1204052.contigs.RAST.CDS.1981, ERR1204052.contigs.RAST.CDS.1445, ERR1204052.contigs.RAST.CDS.2462, ERR1204052.contigs.RAST.CDS.1453, ERR1204052.contigs.RAST.CDS.1922, ERR1204052.contigs.RAST.CDS.1493, ERR1204052.contigs.RAST.CDS.929, ERR1204052.contigs.RAST.CDS.1459, ERR1204052.contigs.RAST.CDS.1450, ERR1204052.contigs.RAST.CDS.1455, ERR1204052.contigs.RAST.CDS.1460, ERR1204052.contigs.RAST.CDS.2943, ERR1204052.contigs.RAST.CDS.186, ERR1204052.contigs.RAST.CDS.695, ERR1204052.contigs.RAST.CDS.1449, ERR1204052.contigs.RAST.CDS.2537, ERR1204052.contigs.RAST.CDS.1813, ERR1204052.contigs.RAST.CDS.3392, ERR1204052.contigs.RAST.CDS.1649, ERR1204052.contigs.RAST.CDS.1984, ERR1204052.contigs.RAST.CDS.2935, ERR1204052.contigs.RAST.CDS.1489, ERR1204052.contigs.RAST.CDS.1975, ERR1204052.contigs.RAST.CDS.1432, ERR1204052.contigs.RAST.CDS.2134, ERR1204052.contigs.RAST.CDS.3011, ERR1204052.contigs.RAST.CDS.1490

Subsystem: Exchange/demand reaction